Peptidoglycan biosynthesis in [Bacteroides] sp. CAG:545 (metagenomic species pangenome msp_0327)
Subsystem of Gut microbiome atlas model msp_0327, a genome-scale metabolic model of [Bacteroides] sp. CAG:545 (metagenomic species pangenome msp_0327). It holds 9 reactions.
The model file names no subsystems; reactions are grouped by the subsystem or pathway that their identifiers have in BiGG, VMH, KEGG or MetaCyc, so a group may be only a fragment of its pathway.

reaction | equation | compartment | EC | gene rule | PMID
UDP-N-acetylmuramoyl-L-alanyl-D-glutamyl-L-lysine:alanyl-D-alanine | ATP + Ala-Ala + UDP-N-acetylmuramoyl-L-alanyl-D-glutamyl-L-lysine → ADP + Phosphate + H+ + UDP-N-acetylmuramoyl-L-alanyl-D-glutamyl-L-lysyl-D-alanyl-D-alanine | cytosol | 6.3.2.10 | - | -
UDP-N-acetylmuramoyl-L-alanyl-D-glutamyl-L-lysine:alanyl-D-alanine | ATP + Ala-Ala + UDP-N-acetylmuramoyl-L-alanyl-gamma-D-glutamyl-L-lysine → ADP + Phosphate + H+ + UDPMurAc(oyl-L-Ala-D-gamma-Glu-L-Lys-D-Ala-D-Ala) | cytosol | 6.3.2.10 | - | -
UDPMurAc(oyl-L-Ala-D-gamma-Glu-L-Lys-D-Ala-D-Ala):undecaprenyl- | Undecaprenylphosphate + UDPMurAc(oyl-L-Ala-D-gamma-Glu-L-Lys-D-Ala-D-Ala) ⇌ UMP + MurAc(oyl-L-Ala-D-gamma-Glu-L-Lys-D-Ala-D-Ala)-diphospho- undecaprenol | cytosol | 2.7.8.13 | - | -
UDPMurAc(oyl-L-Ala-D-gamma-Glu-L-Lys-D-Ala-D-Ala):undecaprenyl- | Undecaprenylphosphate + UDP-N-acetylmuramoyl-L-alanyl-D-glutamyl-6-carboxy-L-lysyl-D-alanyl- D-alanine ⇌ UMP + Undecaprenyl-diphospho-N-acetylmuramoyl-L-alanyl-D-glutamyl-meso-2-6-diaminopimeloyl-D-alanyl-D-alanine | cytosol | 2.7.8.13 | - | -
UDP-N-acetylglucosamine-N-acetylmuramyl-(pentapeptide)pyrophosphoryl-undecaprenol N-acetylglucosamine transferase | UDP-N-acetylglucosamine + Undecaprenyl-diphospho-N-acetylmuramoyl-L-alanyl-D-glutamyl-meso-2-6-diaminopimeloyl-D-alanyl-D-alanine ⇌ UDP + Undecaprenyl-diphospho-N-acetylmuramoyl--N-acetylglucosamine-L-ala-D-glu-meso-2-6-diaminopimeloyl-D-ala-D-ala | cytosol | 2.4.1.227 | - | -
UDP-N-acetylglucosamine-N-acetylmuramyl-(pentapeptide)pyrophosphoryl-undecaprenol N-acetylglucosamine transferase | UDP-N-acetylglucosamine + MurAc(oyl-L-Ala-D-gamma-Glu-L-Lys-D-Ala-D-Ala)-diphospho- undecaprenol ⇌ UDP + Undecaprenyl-diphospho-N-acetylmuramoyl-(N-acetylglucosamine)-L-alanyl-gamma-D-glutamyl-L-lysyl-D-alanyl-D-alanine | cytosol | 2.4.1.227 | - | -
Undecaprenyl-diphospho-N-acetylmuramoyl-(N-acetylglucosamine)- | ATP + NH3 + Undecaprenyl-diphospho-N-acetylmuramoyl-(N-acetylglucosamine)-L-alanyl-gamma-D-glutamyl-L-lysyl-D-alanyl-D-alanine → ADP + Phosphate + H+ + Undecaprenyl-diphospho-N-acetylmuramoyl-(N-acetylglucosamine)-L-alanyl-D-isoglutaminyl-L-lysyl-D-alanyl-D-alanine | cytosol | 6.3.1.2 | - | -
ATP:undecaprenol phosphotransferase | ATP + Undecaprenol → ADP + Undecaprenylphosphate | cytosol | 2.7.1.66 | - | -
Undecaprenyl-diphosphate phosphohydrolase | H2O + Bactoprenyl diphosphate → Phosphate + H+ + Undecaprenylphosphate | cytosol | 3.6.1.27 | - | -